ModelinRefCondition_udcpdp_c (bgoli/cbmpy-dev): Reactions with no subsystem
Organism: an organism or community that the file does not name
47 reactions.

1. BiomassLipid
   0.13211 Digalactosyl-diacylglycerol(n-C16) + 0.009757 Digalactosyl-diacylglycerol(n-C16_1) + 0.00226 Digalactosyl-diacylglycerol(n-C18_0) + 0.002953 Digalactosyl-diacylglycerol(n-C18_1) + 0.002953 Digalactosyl-diacylglycerol(n-C18_1) + 0.033727 Digalactosyl-diacylglycerol(n-C18_2) + 0.073361 Digalactosyl-diacylglycerol(n-C18_3) + 0.000963 Digalactosyl-diacylglycerol(n-C18_3) + 0.00398 Digalactosyl-diacylglycerol(n-C18_4) + 0.192938 1,2-Diacyl-3-beta-D-galactosyl-sn-glycerol (n-C16) + 0.01123 1,2-Diacyl-3-beta-D-galactosyl-sn-glycerol (n-C16_1) + 0.000497 1,2-Diacyl-3-beta-D-galactosyl-sn-glycerol (n-C18_0) + 0.004602 1,2-Diacyl-3-beta-D-galactosyl-sn-glycerol (n-C18_1) + 0.004602 1,2-Diacyl-3-beta-D-galactosyl-sn-glycerol (n-C18_1) + 0.061434 1,2-Diacyl-3-beta-D-galactosyl-sn-glycerol (n-C18_2) + 0.091587 1,2-Diacyl-3-beta-D-galactosyl-sn-glycerol (n-C18_3) + 0.00046 1,2-Diacyl-3-beta-D-galactosyl-sn-glycerol (n-C18_3) + 0.002761 1,2-Diacyl-3-beta-D-galactosyl-sn-glycerol (n-C18_4) + 0.05087 Phosphatidylglycerol (dihexadecanoyl, n-C16_0) + 0.000867 Phosphatidylglycerol (dihexadec-9-enoyl, n-C16_1) + 0.001744 Phosphatidylglycerol (dioctadecanoyl, n-C18_0) + 0.003246 Phosphatidylglycerol (dioctadec-9-enoyl, n-C18_1) + 0.003246 Phosphatidylglycerol (dioctadec-enoyl, n-C18_1) + 0.032967 Phosphatidylglycerol (dioctadec-9-12-dienoyl, n-C18_2) + 6e-06 Phosphatidylglycerol (dioctadec-6-9-12-trienoyl, n-C18_3) + 0.008236 Phosphatidylglycerol (dioctadec-9-12-15-trienoyl, n-C18_3) + 6e-06 Phosphatidylglycerol (dioctadec-6-9-12-15-tetraenoyl, n-C18_4) + 0.151958 Sulfoquinovosyldiacylglycerol (n-C16_0) + 0.017555 Sulfoquinovosyldiacylglycerol (n-C16_1) + 0.003336 Sulfoquinovosyldiacylglycerol (n-C18_0) + 0.01952 Sulfoquinovosyldiacylglycerol (n-C18_1) + 0.01952 Sulfoquinovosyldiacylglycerol (n-C18_1) + 0.051887 Sulfoquinovosyldiacylglycerol (n-C18_2) + 0.001606 Sulfoquinovosyldiacylglycerol (n-C18_3) + 0.002224 Sulfoquinovosyldiacylglycerol (n-C18_3) + 6e-06 Sulfoquinovosyldiacylglycerol (n-C18_4) => Biomass Lipid  (cytosol)

2. BiomassMixo
   4.60008 Biomass Protein [cytosol] + 0.100827 Biomass DNA [cytosol] + 0.530238 Biomass RNA [cytosol] + 0.025228 Biomass Peptidoglycan [periplasm] + 0.025228 Biomass LPS [cytosol] + 0.157195 Biomass Lipid [cytosol] + 0.0684302 Biomass Soluble Pool [cytosol] + 0.232742 Biomass Ion [cytosol] + 0.0109472 Biomass Pigment [cytosol] + 16.8801 ATP [cytosol] + 12.28 H2O [cytosol] => 16.8801 ADP [cytosol] + 16.8801 H+ [cytosol] + 16.8725 Phosphate [cytosol]

3. BiomassHetero
   4.60008 Biomass Protein [cytosol] + 0.100827 Biomass DNA [cytosol] + 0.530238 Biomass RNA [cytosol] + 0.025228 Biomass Peptidoglycan [periplasm] + 0.025228 Biomass LPS [cytosol] + 0.157195 Biomass Lipid [cytosol] + 0.0684302 Biomass Soluble Pool [cytosol] + 0.232742 Biomass Ion [cytosol] + 0.0109472 Biomass Pigment [cytosol] + 17.7001 ATP [cytosol] + 13.1 H2O [cytosol] => 17.7001 ADP [cytosol] + 17.7001 H+ [cytosol] + 17.6925 Phosphate [cytosol]

4. BiomassAuto
   4.60008 Biomass Protein [cytosol] + 0.100827 Biomass DNA [cytosol] + 0.530238 Biomass RNA [cytosol] + 0.025228 Biomass Peptidoglycan [periplasm] + 0.025228 Biomass LPS [cytosol] + 0.157195 Biomass Lipid [cytosol] + 0.0684302 Biomass Soluble Pool [cytosol] + 0.232742 Biomass Ion [cytosol] + 0.0109472 Biomass Pigment [cytosol] + 0.21031 Biomass Glycogen [cytosol] + 31.8401 ATP [cytosol] + 27.24 H2O [cytosol] => 31.8401 ADP [cytosol] + 31.8401 H+ [cytosol] + 31.8325 Phosphate [cytosol]

5. BiomassGlycogen
   Glycogen => Biomass Glycogen  (cytosol)

6. DNA (cytosine-5-)-methyltransferase (DNAMT_syn)
   S-Adenosyl-L-methionine + DNA => H+ + S-Adenosyl-L-homocysteine + DNA 5-methylcytosine  (cytosol)

7. hydroxypyruvate reductase (NADH) (HPYRR2_syn)
   H+ + NADH + Hydroxypyruvate => NAD+ + (R)-Glycerate  (cytosol)

8. aldehyde dehydrogenase (acetaldehyde, NAD) (ALDD2xr)
   NAD+ + H2O + Acetaldehyde <=> 2 H+ + NADH + Acetate  (cytosol)

9. ornithine transacetylase reversible (ORNTACr)
   L-Glutamate + N2-Acetyl-L-ornithine <=> N-Acetyl-L-glutamate + Ornithine  (cytosol)

10. MNXR6118
   dTDPglucose <=> dTDPgalactose  (cytosol)

11. MNXR33817
   CTP + D-Glucose 1-phosphate + H+ => CDPglucose + Diphosphate  (cytosol)

12. acetohydroxy acid isomeroreductase (KARA1i)
   H+ + NADPH + (S)-2-Acetolactate => NADP+ + (R)-2,3-Dihydroxy-3-methylbutanoate  (cytosol)

13. acetyl-CoA carboxylase, reversible reaction (ACCOACr)
   ATP + Acetyl-CoA + Bicarbonate <=> ADP + H+ + Malonyl-CoA + Phosphate  (cytosol)

14. BiomassSolubleP
   0.309673 Chlorophyll a + 0.0032588 5-Methyltetrahydrofolate + 0.000782257 Undecaprenyl diphosphate + 0.0985574 Spermidine + 0.0240303 Phylloquinone + 0.00143602 Succinyl-CoA + 0.00326318 5,10-Methylenetetrahydrofolate + 0.0032588 Reduced glutathione + 0.0032588 Heme O + 0.0032588 Heme A + 0.00326362 Protoheme + 0.00326318 FAD + 0.0032588 S-Adenosyl-L-methionine + 0.000652738 NADH + 0.0261098 NAD+ + 0.0048955 NADPH + 0.00163188 NADP+ + 0.00407715 Acetyl-CoA + 0.000456918 Malonyl-CoA + 0.00244775 CoA + 0.00326362 Riboflavin + 0.0032588 Adenosylcobalamin + 0.486189 Putrescine + 0.0032588 10-Formyltetrahydrofolate + 0.00326362 5,6,7,8-Tetrahydrofolate + 0.0032588 chorismate => Biomass Soluble Pool  (cytosol)

15. B-ketotiolase (BKTIO_syn)
   2 Acetyl-CoA => Acetoacetyl-CoA + CoA  (cytosol)

16. thiamine-phosphate kinase (TMPKr)
   ATP + Thiamin monophosphate <=> ADP + Thiamine diphosphate  (cytosol)

17. MNXR7081
   5-Guanidino-2-oxopentanoate => 4-Guanidinobutanal + CO2  (cytosol)

18. 1-(5-phosphoribosyl)-5-[(5-phosphoribosylamino)methylideneamino)imidazole-4-carboxamide isomerase (irreversible) (PRMICIi)
   1-(5-Phosphoribosyl)-5-[(5-phosphoribosylamino)methylideneamino]imidazole-4-carboxamide => 5-[(5-phospho-1-deoxyribulos-1-ylamino)methylideneamino]-1-(5-phosphoribosyl)imidazole-4-carboxamide  (cytosol)

19. ferredoxin_thioredoxin reductase (FTR), EC 1.8.7.2
   2 H+ + 2 Reduced ferredoxin + Oxidized thioredoxin => 2 Oxidized ferredoxin + Reduced thioredoxin  (cytosol)

20. 23BDD
   R-Acetoin + NADPH + H+ <=> NADP+ + butane-2,3-diol  (cytosol)

21. ketol-acid reductoisomerase (2-Aceto-2-hydroxybutanoate) (KARA2i)
   H+ + NADPH + (S)-2-Aceto-2-hydroxybutanoate => NADP+ + (R)-2,3-Dihydroxy-3-methylpentanoate  (cytosol)

22. MNXR15637
   5,10-Methenyltetrahydrofolate + N1-(5-Phospho-D-ribosyl)glycinamide + H2O => 2 H+ + 5,6,7,8-Tetrahydrofolate + N2-Formyl-N1-(5-phospho-D-ribosyl)glycinamide  (cytosol)

23. MNXR33992
   H2O + L-Glutamate + H+ + 2,3,4,5-Tetrahydrodipicolinate => LL-2,6-Diaminoheptanedioate + 2-Oxoglutarate  (cytosol)

24. ACONT1
   Citrate <=> H2O + cis-Aconitate  (cytosol)

25. ACONT2
   cis-Aconitate + H2O <=> Isocitrate  (cytosol)

26. shikimate dehydrogenase (SHK3D)
   H+ + NADPH + 3-Dehydroshikimate => NADP+ + Shikimate  (cytosol)

27. Glycolate oxidase (nadh) (GLYCTO_syn)
   NAD+ + Glycolate => H+ + NADH + Glyoxylate  (cytosol)

28. serine-glyoxilate aminotransferase(2) (SPT_syn2)
   L-Alanine + Glyoxylate <=> Pyruvate + Glycine  (cytosol)

29. BiomassProtein
   0.0849442 L-Alanine + 0.050423 L-Arginine + 0.0405602 L-Asparagine + 0.050323 L-Aspartate + 0.00996374 L-Cysteine + 0.0556556 L-Glutamine + 0.0605881 L-Glutamate + 0.0738726 Glycine + 0.018619 L-Histidine + 0.0628011 L-Isoleucine + 0.114131 L-Leucine + 0.0418688 L-Lysine + 0.0196255 L-Methionine + 0.040158 L-Phenylalanine + 0.0513274 L-Proline + 0.0580707 L-Serine + 0.0549512 L-Threonine + 0.0154991 L-Tryptophan + 0.0291865 L-Tyrosine + 0.0674315 L-Valine + 4.32 ATP + 4.32 H2O => 4.32 ADP + 4.32 Phosphate + 4.32 H+ + Biomass Protein  (cytosol)

30. L-alanine dehydrogenase (ALAD_syn)
   H+ + NADH + Pyruvate + Ammonium => NAD+ + H2O + L-Alanine  (cytosol)

31. Acetyl-CoA ACP transacylase (ACOATA_syn)
   acyl carrier protein + Acetyl-CoA <=> CoA + Acetyl-ACP  (cytosol)

32. Glucose-6-phosphate isomerase (2) (PGI2)
   D-Glucose 6-phosphate <=> D-Fructose 6-phosphate  (cytosol)

33. protochlorophyllide oxidoreductase (POR)
   H+ + NADPH + Protochlorophyllide => NADP+ + Chlorophyllide a  (cytosol)

34. BiomassIon
   0.726986 potassium + 0.0488094 Ammonium + 0.0325395 magnesium + 0.0193863 Calcium + 0.0292857 Fe2+ + 0.0292857 Fe3+ + 0.0129242 Cu2+ + 0.0130144 Mn2+ + 0.0130157 Molybdate + 0.0130157 Co2+ + 0.0129242 Zinc + 0.0162712 Sulfate + 0.0162712 Phosphate + 0.0162712 Sodium => Biomass Ion  (cytosol)

35. dihydoorotic acid dehydrogenase (DHORD)
   O2 + (S)-Dihydroorotate <=> Hydrogen peroxide + Orotate  (cytosol)

36. threonine-phosphate synthase (THRPS)
   ATP + L-Threonine => ADP + H+ + L-Threonine O-3-phosphate  (cytosol)

37. 3-phosphoshikimate 1-carboxyvinyltransferase, irreversible (PSCVTi)
   Phosphoenolpyruvate + Shikimate 5-phosphate => Phosphate + 5-O-(1-Carboxyvinyl)-3-phosphoshikimate  (cytosol)

38. BiomassDNA
   0.260952 dATP + 0.23825 dCTP + 0.238944 dGTP + 0.261854 dTTP + 3.36 ATP + 3.36 H2O => 3.36 ADP + 3.36 Phosphate + 3.36 H+ + Diphosphate + Biomass DNA  (cytosol)

39. L-Arginine deiminase (ARGD)
   H2O + L-Arginine => Ammonium + L-Citrulline  (cytosol)

40. BiomassRNA
   2.66686 ATP + 0.259035 UTP + 0.234046 CTP + 0.250058 GTP + 2.41 H2O => 2.41 ADP + 2.41 Phosphate + 2.41 H+ + Diphosphate + Biomass RNA  (cytosol)

41. O-Acetyl-L-homoserine acetate-lyase (adding methanethiol) (METACH)
   Hydrogen sulfide + O Acetyl L homoserine => H+ + Acetate + L-Homocysteine  (cytosol)

42. BiomassLPS
   Lipid A Disaccharide => Biomass LPS  (cytosol)

43. 3-hydroxyisobutyrate dehydrogenase (HIBD_syn)
   NAD+ + 3-Hydroxy-2-methylpropanoate => H+ + NADH + (S)-Methylmalonate semialdehyde  (cytosol)

44. BiomassPigment
   0.147453 gamma-Carotene + 0.31261 beta-Carotene + 0.265419 Zeaxanthin + 0.230031 Echinenone + 0.00132253 gamma-Tocopherol + 0.0240463 alpha-Tocopherol + 0.0204399 delta-Tocopherol + 0.00132253 beta-Tocopherol => Biomass Pigment  (cytosol)

45. deoxyadenylate kinase (ADK_syn)
   ATP + dAMP <=> ADP + dADP  (cytosol)

46. glyceraldehyde-3-phosphate dehydrogenase (GAPDi)
   NAD+ + Phosphate + Glyceraldehyde 3-phosphate => H+ + NADH + 3-Phospho-D-glyceroyl phosphate  (cytosol)

47. dethiobiotin synthase (DBTSr)
   ATP + CO2 + 7,8-Diaminononanoate <=> ADP + 3 H+ + Phosphate + Dethiobiotin  (cytosol)